1747.94 (emmamglass/PATHGENN): Vitamin B6 metabolism
Organism: Cutibacterium acnes
8 reactions and 9 genes.
The model file names no subsystems; reactions are grouped by the subsystem or pathway that their identifiers have in BiGG, VMH, KEGG or MetaCyc, so a group may be only a fragment of its pathway.
Gene identifiers with a prefix, such as pac:PPA1225, appear to be sequence matches in KEGG and can belong to other species.

reaction | equation | compartment | EC | gene rule | PMID
2.7.1.35 (Plastidal) | Pyridoxol + ATP <=> Pyridoxine phosphate + ADP + H+ | cytosol | 2.7.1.-, 2.7.1.35 | pac:PPA1225 or pac:PPA1712 | -
2.7.1.35 (Plastidal) | PM + ATP <=> Pyridoxamine phosphate + ADP + H+ | cytosol | 2.7.1.35 | pac:PPA1225 or pac:PPA1712 | -
NAD-dependent threonine 4-phosphate dehydrogenase | 4-(Phosphonooxy)-threonine + NAD <=> 2-Amino-3-oxo-4-phosphonooxybutyrate + NADH + H+ | cytosol | 1.1.1.262 | rhj:HZY79_12550 or rhk:Kim5_PC00514 | -
rxn05116 | H+ + 2-Amino-3-oxo-4-phosphonooxybutyrate => 3-Amino-2-oxopropyl phosphate + CO2 | cytosol | - | rhj:HZY79_12550 or rhk:Kim5_PC00514 | -
O-Phospho-4-hydroxy-L-threonine phospho-lyase (adding water) | H2O + 4-(Phosphonooxy)-threonine => 4-Hydroxy-L-threonine + Phosphate | cytosol | 4.2.3.1 | pad:TIIST44_08335 or mchi:AN480_09460 | -
PYRIDOXINE-4-DEHYDROGENASE-RXN | NADP + Pyridoxol <=> NADPH + H+ + Pyridoxal | cytosol | 1.1.1.65 | pad:TIIST44_11710 or thg:TCELL_1034 | -
Rxnbwi-11.D | Pyridoxal + ATP <=> Pyridoxal phosphate + ADP + H+ | cytosol | 2.7.1.35 | pac:PPA1225 or pac:PPA1712 | -
O-Phospho-4-hydroxy-L-threonine:2-oxoglutarate aminotransferase | 4-(Phosphonooxy)-threonine + 2-Oxoglutarate <=> 2-Oxo-3-hydroxy-4-phosphobutanoate + L-Glutamate | cytosol | 2.6.1.52 | cacn:RN83_02915 | -

Genes: pac:PPA1225, pac:PPA1712, rhj:HZY79_12550, rhk:Kim5_PC00514, pad:TIIST44_08335, mchi:AN480_09460, pad:TIIST44_11710, thg:TCELL_1034, cacn:RN83_02915